Carbon fixation in photosynthetic organisms in Granulibacter bethesdensis (strain ATCC BAA-1260 / CGDNIH1)
Subsystem of Path2Models BMID000000140304, a genome-scale metabolic model of Granulibacter bethesdensis (strain ATCC BAA-1260 / CGDNIH1). It holds 21 reactions and 32 genes.
The model assigns no subsystems; reactions are grouped by the KEGG pathway of their KEGG reaction, so a group may be only a fragment of its pathway. Arrows are two-way because the pipeline did not curate directions.

1. D-fructose-1,6-bisphosphate D-glyceraldehyde-3-phosphate-lyase (glycerone-phosphate-forming) (MNXR2184_i), EC 4.1.2.13
   D-fructofuranose 1,6-bisphosphate(4-) <-> D-glyceraldehyde 3-phosphate + glycerone phosphate  (intracellular)
   Genes: GbCGDNIH1_1090 or MetaCyc_GHON_1120_MONOMER

2. D-glyceraldehyde-3-phosphate:NAD+ oxidoreductase (phosphorylating) (MNXR2549_i), EC 1.2.1.12, 1.2.1.13, 1.2.1.59
   H(+) + NADH(2-) + 3-phosphonato-D-glyceroyl phosphate(4-) <-> D-glyceraldehyde 3-phosphate + NAD(+) + phosphate  (intracellular)
   Genes: GbCGDNIH1_0311 or MetaCyc_GHON_318_MONOMER

3. D-glyceraldehyde-3-phosphate aldose-ketose-isomerase (MNXR5115_i), EC 5.3.1.1
   glycerone phosphate <-> D-glyceraldehyde 3-phosphate  (intracellular)
   Genes: GbCGDNIH1_0826 or MetaCyc_GHON_847_MONOMER

4. Sedoheptulose-7-phosphate:D-glyceraldehyde-3-phosphate glycolaldehyde transferase (MNXR56324_i), EC 2.2.1.1
   sedoheptulose 7-phosphate(2-) + D-glyceraldehyde 3-phosphate <-> D-xylulose 5-phosphate(2-) + D-ribose 5-phosphate  (intracellular)
   Genes: GbCGDNIH1_0856 or MetaCyc_GHON_878_MONOMER

5. D-ribose-5-phosphate aldose-ketose-isomerase (MNXR55894_i), EC 5.3.1.20, 5.3.1.6
   D-ribulose 5-phosphate(2-) <-> D-ribose 5-phosphate  (intracellular)
   Genes: GbCGDNIH1_0858 or MetaCyc_GHON_880_MONOMER

6. D-Ribulose-5-phosphate 3-epimerase (MNXR4653_i), EC 5.1.3.1
   D-xylulose 5-phosphate(2-) <-> D-ribulose 5-phosphate(2-)  (intracellular)
   Genes: GbCGDNIH1_2141 or MetaCyc_GHON_2191_MONOMER

7. ATP:D-ribulose-5-phosphate 1-phosphotransferase (MNXR8268_i), EC 2.7.1.19
   H(+) + D-ribulose 1,5-bisphosphate(4-) + ADP <-> D-ribulose 5-phosphate(2-) + ATP  (intracellular)
   Genes: GbCGDNIH1_2139 or MetaCyc_GHON_2189_MONOMER

8. D-Fructose 6-phosphate:D-glyceraldehyde-3-phosphate glycolaldehyde transferase (MNXR35646_i), EC 2.2.1.1
   D-xylulose 5-phosphate(2-) + D-erythrose 4-phosphate(2-) <-> D-glyceraldehyde 3-phosphate + beta-D-fructofuranose 6-phosphate(2-)  (intracellular)
   Genes: GbCGDNIH1_0856 or MetaCyc_GHON_878_MONOMER

9. D-glyceraldehyde-3-phosphate:NADP+ oxidoreductase (phosphorylating) (MNXR2550_i), EC 1.2.1.13, 1.2.1.59
   H(+) + 3-phosphonato-D-glyceroyl phosphate(4-) + NADPH <-> NADP(+) + D-glyceraldehyde 3-phosphate + phosphate  (intracellular)
   Genes: GbCGDNIH1_0311

10. (S)-malate:NADP+ oxidoreductase (MNXR3468_i), EC 1.1.1.299, 1.1.1.82
   H(+) + oxaloacetate + NADPH <-> NADP(+) + (S)-malate  (intracellular)
   Genes: GbCGDNIH1_2071

11. (S)-malate:NAD+ oxidoreductase (MNXR3464_i), EC 1.1.1.299, 1.1.1.37, 1.1.1.38
   H(+) + NADH(2-) + oxaloacetate <-> NAD(+) + (S)-malate  (intracellular)
   Genes: GbCGDNIH1_2071 or MetaCyc_GHON_2121_MONOMER

12. (S)-malate:NAD+ oxidoreductase (decarboxylating) (MNXR3470_i), EC 1.1.1.38, 1.1.1.39, 1.1.1.40, 4.1.1.3
   NAD(+) + (S)-malate <-> NADH(2-) + CO(2) + pyruvate  (intracellular)
   Genes: GbCGDNIH1_2016 or MetaCyc_GHON_2065_MONOMER

13. phosphate:oxaloacetate carboxy-lyase (adding phosphate;phosphoenolpyruvate-forming) (MNXR4381_i), EC 4.1.1.31
   H(+) + oxaloacetate + phosphate <-> CO(2) + H2O + phosphoenolpyruvate  (intracellular)
   Genes: GbCGDNIH1_0054 or GbCGDNIH1_1334

14. ATP:oxaloacetate carboxy-lyase (transphosphorylating;phosphoenolpyruvate-forming) (MNXR4383_i), EC 4.1.1.49
   CO(2) + ADP + phosphoenolpyruvate <-> ATP + oxaloacetate  (intracellular)
   Genes: GbCGDNIH1_0054 or GbCGDNIH1_1334

15. L-Aspartate:2-oxoglutarate aminotransferase (MNXR32641_i), EC 2.6.1.1
   oxaloacetate + L-glutamate <-> 2-oxoglutarate + L-aspartate(1-)  (intracellular)
   Genes: GbCGDNIH1_0715 or GbCGDNIH1_0716 or MetaCyc_GHON_389_MONOMER or MetaCyc_GHON_730_MONOMER or MetaCyc_GHON_731_MONOMER

16. L-Alanine:2-oxoglutarate aminotransferase (MNXR32635_i), EC 2.6.1.2
   pyruvate + L-glutamate <-> 2-oxoglutarate + L-alanine zwitterion  (intracellular)
   Genes: GbCGDNIH1_0048

17. (S)-Malate:NADP+ oxidoreductase(oxaloacetate-decarboxylating) (MNXR3471_i), EC 1.1.1.38, 1.1.1.39, 1.1.1.40, 4.1.1.3
   CO(2) + pyruvate + NADPH <-> NADP(+) + (S)-malate  (intracellular)
   Genes: MetaCyc_GHON_2065_MONOMER

18. ATP:pyruvate,phosphate phosphotransferase (MNXR4389_i), EC 2.7.9.1
   pyruvate + ATP + phosphate <-> H(+) + diphosphate(3-) + AMP + phosphoenolpyruvate  (intracellular)
   Genes: GbCGDNIH1_2098 or MetaCyc_GHON_2148_MONOMER

19. D-Fructose-1,6-bisphosphate 1-phosphohydrolase (MNXR39683_i), EC 3.1.3.11
   H2O + D-fructofuranose 1,6-bisphosphate(4-) <-> beta-D-fructofuranose 6-phosphate(2-) + phosphate  (intracellular)
   Genes: GbCGDNIH1_1399 or MetaCyc_GHON_1435_MONOMER

20. Sedoheptulose 1,7-bisphosphate D-glyceraldehyde-3-phosphate-lyase (MNXR2186_i), EC 4.1.2.-, 4.1.2.13
   D-erythrose 4-phosphate(2-) + glycerone phosphate <-> sedoheptulose 1,7-bisphosphate(4-)  (intracellular)
   Genes: GbCGDNIH1_1090

21. ATP:3-phospho-D-glycerate 1-phosphotransferase (MNXR4189_i), EC 2.7.2.3
   3-phosphonato-D-glyceroyl phosphate(4-) + ADP <-> 3-phospho-D-glycerate + ATP  (intracellular)
   Genes: GbCGDNIH1_0312 or MetaCyc_GHON_319_MONOMER